Naphthalene degradation in Acinetobacter baumannii NIPH 1362
Subsystem of AGORA2 Acinetobacter baumannii NIPH 1362, a genome-scale metabolic model of Acinetobacter baumannii NIPH 1362, version 2.01. It holds 4 reactions and 3 genes.

reaction | equation | compartment | EC | gene rule | PMID
HSNOOX: salicylate,NADH:oxygen oxidoreductase | 4-Hydroxymethylsalicylate + 2 H+ + NADH + O2 => 4-Hydroxymethylcatechol + CO2 + H2O + NAD+ | cytosol | 1.14.13.1 | F982_RS22255 or F982_RS23780 | -
MCREAOOX: salicylate,NADH:oxygen oxidoreductase | 2 H+ + m-Cresotic acid + NADH + O2 => 4-Methylcatechol + CO2 + H2O + NAD+ | cytosol | 1.14.13.1 | F982_RS23780 or F982_RS22255 | -
SNCOAT: Acetyl-CoA:acetoacetyl-CoA transferase, alpha subunit (EC 2.8.3.8) | Naphthyl-2-methyl-succinic acid + Succinyl-CoA <=> Naphthyl-2-methyl-succinyl-CoA + Succinate | cytosol | 2.8.3.- | unknown gene and F982_RS10325 | -
SNOOX: salicylate,NADH:oxygen oxidoreductase | 3-Methylsalicylate + 2 H+ + NADH + O2 => 3-Methylcatechol + CO2 + H2O + NAD+ | cytosol | 1.14.13.1 | F982_RS23780 or F982_RS22255 | -